One subsystem of The Consensus Genome-Scale Metabolic Model of Yeast (ModelSEED/ModelSEEDDatabase), a genome-scale metabolic model of an organism or community that the file does not name: 19 reactions and 13 genes.

1. aldehyde dehydrogenase (3-aminopropanal, NAD), EC 1.2.1.3
   3-aminopropanal + H2O + NAD → beta-alanine + 2 H+ + NADH  (cytoplasm)
   Genes: COBRAProtein937 or COBRAProtein687 or COBRAProtein688
   Evidence: PMID 12586697
   MetaNetX MNXR95748

2. acetaldehyde dehydrogenase, EC 1.2.1.3
   acetaldehyde + H2O + NAD → acetate + H+ + NADH  (cytoplasm)
   Genes: COBRAProtein937 or COBRAProtein688 or COBRAProtein274 or COBRAProtein837
   KEGG R00711; MetaNetX MNXR95750

3. 2-aminoadipate transaminase, EC 2.6.1.39, 2.6.1.57, 2.6.1.7
   2-oxoadipic acid + L-glutamate ⇌ 2-oxoglutarate + L-2-aminoadipate  (cytoplasm)
   Genes: COBRAProtein281 or COBRAProtein326 or COBRAProtein464
   Evidence: PMID 10714900, 19342587
   KEGG R01939; MetaNetX MNXR95160

4. aspartate transaminase, EC 2.6.1.1
   2-oxoglutarate + L-aspartate ⇌ L-glutamate + oxaloacetate  (cytoplasm)
   Genes: COBRAProtein586
   Evidence: PMID 1859361
   KEGG R00355; MetaNetX MNXR96079

5. histidinol-phosphate transaminase, EC 2.6.1.9
   3-(imidazol-4-yl)-2-oxopropyl dihydrogen phosphate + L-glutamate → 2-oxoglutarate + L-histidinol phosphate  (cytoplasm)
   Genes: COBRAProtein444
   KEGG R03243; MetaNetX MNXR95852

6. L-erythro-4-hydroxyglutamate:2-oxoglutarate aminotransferase, EC 2.6.1.1
   2-oxoglutarate + erythro-4-hydroxy-L-glutamic acid → 4-hydroxy-2-oxoglutarate + L-glutamate  (cytoplasm)
   Genes: COBRAProtein586
   MetaNetX MNXR97908

7. phenylalanine transaminase, EC 2.6.1.39, 2.6.1.57
   2-oxoglutarate + L-phenylalanine ⇌ keto-phenylpyruvate + L-glutamate  (cytoplasm)
   Genes: COBRAProtein326
   Evidence: PMID 9491082, 9491083
   KEGG R00694; MetaNetX MNXR102631

8. phenylpyruvate decarboxylase, EC 4.1.1.43
   H+ + keto-phenylpyruvate → CO2 + phenylacetaldehyde  (cytoplasm)
   Genes: COBRAProtein214
   Evidence: PMID 12902239
   KEGG R01377; MetaNetX MNXR103152

9. aldehyde dehydrogenase (phenylacetaldehyde, NAD), EC 1.2.1.3
   H2O + NAD + phenylacetaldehyde → 2 H+ + NADH + phenylacetic acid  (cytoplasm)
   Genes: COBRAProtein687 or COBRAProtein688
   Evidence: PMID 8801420
   KEGG R02536; MetaNetX MNXR95743

10. phenylalanine transaminase, EC 2.6.1.57, 2.6.1.7
   L-phenylalanine + pyruvate ⇌ keto-phenylpyruvate + L-alanine  (cytoplasm)
   Genes: COBRAProtein420
   Evidence: PMID 9491082, 9491083
   KEGG R00694; MetaNetX MNXR102631

11. tryptophan transaminase, EC 2.6.1.57, 2.6.1.7
   keto-phenylpyruvate + L-tryptophan → indole-3-pyruvate + L-phenylalanine  (cytoplasm)
   Genes: COBRAProtein420
   Evidence: PMID 9491082, 9491083
   KEGG R00684; MetaNetX MNXR104947

12. tyrosine transaminase, EC 2.6.1.57, 2.6.1.7
   3-(4-hydroxyphenyl)pyruvate + L-alanine ⇌ L-tyrosine + pyruvate  (cytoplasm)
   Genes: COBRAProtein420
   Evidence: PMID 9491082, 9491083
   KEGG R00734; MetaNetX MNXR105000

13. tyrosine transaminase, EC 2.6.1.39, 2.6.1.57
   3-(4-hydroxyphenyl)pyruvate + L-glutamate ⇌ 2-oxoglutarate + L-tyrosine  (cytoplasm)
   Genes: COBRAProtein326
   Evidence: PMID 9491082, 9491083
   KEGG R00734; MetaNetX MNXR105000

14. tryptophan transaminase, EC 2.6.1.39, 2.6.1.57
   2-oxoglutarate + L-tryptophan → indole-3-pyruvate + L-glutamate  (cytoplasm)
   Genes: COBRAProtein326
   Evidence: PMID 9491082, 9491083
   KEGG R00684; MetaNetX MNXR104947

15. aspartate transaminase, EC 2.6.1.1
   L-glutamate + oxaloacetate → 2-oxoglutarate + L-aspartate  (mitochondrion)
   Genes: COBRAProtein536
   Evidence: PMID 1482685
   KEGG R00355; MetaNetX MNXR96079

16. L-erythro-4-hydroxyglutamate:2-oxoglutarate aminotransferase, EC 2.6.1.1
   2-oxoglutarate + erythro-4-hydroxy-L-glutamic acid → 4-hydroxy-2-oxoglutarate + L-glutamate  (mitochondrion)
   Genes: COBRAProtein536
   MetaNetX MNXR97908

17. aspartate transaminase, EC 2.6.1.1
   2-oxoglutarate + L-aspartate ⇌ L-glutamate + oxaloacetate  (peroxisome)
   Genes: COBRAProtein586
   Evidence: PMID 9288922
   KEGG R00355; MetaNetX MNXR96079

18. tyrosine transaminase, EC 2.6.1.1
   3-(4-hydroxyphenyl)pyruvate + L-glutamate → 2-oxoglutarate + L-tyrosine  (peroxisome)
   Genes: COBRAProtein586
   KEGG R00734; MetaNetX MNXR105000

19. L-erythro-4-hydroxyglutamate:2-oxoglutarate aminotransferase, EC 2.6.1.1
   2-oxoglutarate + erythro-4-hydroxy-L-glutamic acid → 4-hydroxy-2-oxoglutarate + L-glutamate  (peroxisome)
   Genes: COBRAProtein586
   MetaNetX MNXR97908

Genes: COBRAProtein281, COBRAProtein326, COBRAProtein464, COBRAProtein937, COBRAProtein687, COBRAProtein688, COBRAProtein586, COBRAProtein536, COBRAProtein444, COBRAProtein214, COBRAProtein274, COBRAProtein837, COBRAProtein420

Subsystem: Phenylalanine metabolism